C_symbiosum (DriesClose/Validation-PaRMMoSaHN): adenine and adenosine salvage II
Organism: an organism or community that the file does not name
6 reactions and 5 genes.

reaction | equation | compartment | EC | gene rule | PMID
Adenosine ribohydrolase | H2O + Adenosine → Adenine + D-Ribose | cytosol | 3.2.2.1 | NOEMGP_18195 or NOEMGP_19175 | -
AMP:diphosphate phospho-D-ribosyltransferase | PRPP + Adenine → PPi + H+ + AMP | cytosol | 2.4.2.7 | NOEMGP_12715 or NOEMGP_18000 | -
Adenosine ribohydrolase | H2O + Adenosine ⇌ Adenine + beta-D-Ribofuranose | cytosol | 3.2.2.1 | NOEMGP_18195 or NOEMGP_19175 | -
GMP:diphosphate 5-phospho-alpha-D-ribosyltransferase | PRPP + Guanine → PPi + H+ + GMP | cytosol | 2.4.2.22 | NOEMGP_08890 or NOEMGP_12715 or NOEMGP_18000 | -
1-(5'-Phosphoribosyl)-5-amino-4-imidazolecarboxamide:pyrophosphate phosphoribosyltransferase | PRPP + 5-Amino-4-imidazolecarboxyamide → PPi + H+ + AICAR | cytosol | 2.4.2.7 | NOEMGP_18000 | -
adenine phosphoribosyltransferase | PPi + H+ + AICAR ⇌ PRPP + C04051 | cytosol | 2.4.2.7 | NOEMGP_18000 | -

Genes: NOEMGP_12715, NOEMGP_18000, NOEMGP_08890, NOEMGP_18195, NOEMGP_19175